fatty acid elongation -- saturated in an organism or community that the file does not name
Subsystem of myb71 (jotech/gapseq), a genome-scale metabolic model of an organism or community that the file does not name. It holds 88 reactions and 17 genes.

reaction | equation | compartment | EC | gene rule | PMID
Dodecanoyl-[acyl-carrier protein]:malonyl-CoA C-acyltransferase(decarboxylating, oxoacyl- and enoyl-reducing) | H+ + NADH + (2E)-Dodecenoyl-[acp] → NAD + Dodecanoyl-ACP | cytosol | 2.3.1.85, 2.3.1.86 | MYb71_1_1340 or MYb71_1_2721 or MYb71_1_309 or MYb71_1_470 or MYb71_1_622 or MYb71_1_947 or MYb71_2_1190 or MYb71_2_772 or MYb71_3_230 | -
dodecanoyl-[acyl-carrier-protein]:malonyl-[acyl-carrier-protein] C-acyltransferase (decarboxylating) | H+ + Dodecanoyl-ACP + Malonyl-acyl-carrierprotein- → CO2 + 3-oxotetradecanoyl-acp + ACP | cytosol | 2.3.1.179, 2.3.1.41 | MYb71_1_1068 or MYb71_1_1340 or MYb71_1_2722 or MYb71_1_309 or MYb71_1_509 or MYb71_1_622 or MYb71_1_866 or MYb71_1_947 or MYb71_2_1190 or MYb71_2_1919 or MYb71_2_63 or MYb71_2_772 or MYb71_3_230 | -
(3R)-3-Hydroxytetradecanoyl-[acyl-carrier-protein]:NADP+ oxidoreductase | NADP + HMA ⇌ H+ + NADPH + 3-oxotetradecanoyl-acp | cytosol | 2.3.1.85, 2.3.1.86 | MYb71_1_1340 or MYb71_1_309 or MYb71_1_622 or MYb71_1_947 or MYb71_2_1190 or MYb71_2_772 or MYb71_3_230 | -
(3R)-3-Hydroxybutanoyl-[acyl-carrier-protein] hydro-lyase | (R)-3-Hydroxybutanoyl-[acyl-carrier protein] → H2O + But-2-enoyl-[acyl-carrier protein] | cytosol | 4.2.1.59 | MYb71_1_1479 or MYb71_1_2723 | -
Butyryl-[acyl-carrier protein]:malonyl-CoA C-acyltransferase(decarboxylating, oxoacyl- and enoyl-reducing) | H+ + NADH + But-2-enoyl-[acyl-carrier protein] → NAD + Butyryl-ACP | cytosol | 2.3.1.85, 2.3.1.86 | MYb71_1_1340 or MYb71_1_2721 or MYb71_1_309 or MYb71_1_470 or MYb71_1_622 or MYb71_1_947 or MYb71_2_1190 or MYb71_2_772 or MYb71_3_230 | -
butyryl-[acyl-carrier protein]:malonyl-[acyl-carrier-protein] C-acyltransferase (decarboxylating) | H+ + Butyryl-ACP + Malonyl-acyl-carrierprotein- → CO2 + 3-Oxohexanoyl-[acp] + ACP | cytosol | 2.3.1.179, 2.3.1.41 | MYb71_1_1068 or MYb71_1_1340 or MYb71_1_2722 or MYb71_1_309 or MYb71_1_509 or MYb71_1_622 or MYb71_1_866 or MYb71_1_947 or MYb71_2_1190 or MYb71_2_1919 or MYb71_2_63 or MYb71_2_772 or MYb71_3_230 | -
(3R)-3-Hydroxyhexanoyl-[acyl-carrier-protein]:NADP+ oxidoreductase | NADP + D-3-Hydroxyhexanoyl-[acp] ⇌ H+ + NADPH + 3-Oxohexanoyl-[acp] | cytosol | 2.3.1.85, 2.3.1.86 | MYb71_1_1340 or MYb71_1_309 or MYb71_1_622 or MYb71_1_947 or MYb71_2_1190 or MYb71_2_772 or MYb71_3_230 | -
Butyryl-[acyl-carrier protein]:malonyl-CoA C-acyltransferase(decarboxylating, oxoacyl- and enoyl-reducing and thioester-hydrolysing) | H+ + NADPH + But-2-enoyl-[acyl-carrier protein] → NADP + Butyryl-ACP | cytosol | 1.3.1.10, 1.3.1.104, 1.3.1.39 | MYb71_1_2721 or MYb71_1_470 | -
3-hydroxyacyl-[acyl-carrier-protein] dehydratase (n-C4:0) | (R)-3-Hydroxyacyl-[acyl-carrier protein] ⇌ H2O + But-2-enoyl-[acyl-carrier protein] | cytosol | 4.2.1.59 | MYb71_1_1479 or MYb71_1_2723 | -
(3R)-3-Hydroxybutanoyl-[acyl-carrier-protein] hydro-lyase | D-3-Hydroxyhexanoyl-[acp] ⇌ H2O + (2E)-Hexenoyl-[acp] | cytosol | 2.3.1.85, 2.3.1.86 | MYb71_1_1340 or MYb71_1_1479 or MYb71_1_2723 or MYb71_1_309 or MYb71_1_622 or MYb71_1_947 or MYb71_2_1190 or MYb71_2_772 or MYb71_3_230 | -
Hexanoyl-[acyl-carrier protein]:malonyl-CoA C-acyltransferase(decarboxylating, oxoacyl- and enoyl-reducing) | H+ + NADH + (2E)-Hexenoyl-[acp] → NAD + Hexanoyl-ACP | cytosol | 2.3.1.85, 2.3.1.86 | MYb71_1_1340 or MYb71_1_2721 or MYb71_1_309 or MYb71_1_470 or MYb71_1_622 or MYb71_1_947 or MYb71_2_1190 or MYb71_2_772 or MYb71_3_230 | -
hexanoyl-[acyl-carrier protein]:malonyl-[acyl-carrier-protein] C-acyltransferase (decarboxylating) | H+ + Hexanoyl-ACP + Malonyl-acyl-carrierprotein- → CO2 + 3-oxooctanoyl-acp + ACP | cytosol | 2.3.1.179, 2.3.1.41 | MYb71_1_1068 or MYb71_1_1340 or MYb71_1_2722 or MYb71_1_309 or MYb71_1_509 or MYb71_1_622 or MYb71_1_866 or MYb71_1_947 or MYb71_2_1190 or MYb71_2_1919 or MYb71_2_63 or MYb71_2_772 or MYb71_3_230 | -
(3R)-3-Hydroxyoctanoyl-[acyl-carrier-protein]:NADP+ oxidoreductase | NADP + (R)-3-Hydroxyoctanoyl-[acyl-carrier protein] ⇌ H+ + NADPH + 3-oxooctanoyl-acp | cytosol | 2.3.1.85, 2.3.1.86 | MYb71_1_1340 or MYb71_1_309 or MYb71_1_622 or MYb71_1_947 or MYb71_2_1190 or MYb71_2_772 or MYb71_3_230 | -
Hexanoyl-[acyl-carrier protein]:oxoacyl- and enoyl-reducing and thioester-hydrolysing) | H+ + NADPH + (2E)-Hexenoyl-[acp] → NADP + Hexanoyl-ACP | cytosol | 2.3.1.85, 2.3.1.86 | MYb71_1_1340 or MYb71_1_2721 or MYb71_1_309 or MYb71_1_470 or MYb71_1_622 or MYb71_1_947 or MYb71_2_1190 or MYb71_2_772 or MYb71_3_230 | -
(3R)-3-Hydroxypalmitoyl-[acyl-carrier-protein] hydro-lyase | R-3-hydroxypalmitoyl-acyl-carrierprotein- ⇌ H2O + (2E)-Hexadecenoyl-[acp] | cytosol | 2.3.1.85, 2.3.1.86 | MYb71_1_1340 or MYb71_1_1479 or MYb71_1_2723 or MYb71_1_309 or MYb71_1_622 or MYb71_1_947 or MYb71_2_1190 or MYb71_2_772 or MYb71_3_230 | -
Hexadecanoyl-[acyl-carrier protein]:malonyl-CoA C-acyltransferase(decarboxylating, oxoacyl- and enoyl-reducing) | H+ + NADH + (2E)-Hexadecenoyl-[acp] → NAD + hexadecanoyl-acp | cytosol | 2.3.1.85, 2.3.1.86 | MYb71_1_1340 or MYb71_1_2721 or MYb71_1_309 or MYb71_1_470 or MYb71_1_622 or MYb71_1_947 or MYb71_2_1190 or MYb71_2_772 or MYb71_3_230 | -
Hexadecanoyl-[acyl-carrier protein:malonyl-CoA C-acyltransferase(decarboxylating, oxoacyl- and enoyl-reducing and thioester-hydrolysing) | H+ + NADPH + (2E)-Hexadecenoyl-[acp] → NADP + hexadecanoyl-acp | cytosol | 2.3.1.85, 2.3.1.86 | MYb71_1_1340 or MYb71_1_2721 or MYb71_1_309 or MYb71_1_470 or MYb71_1_622 or MYb71_1_947 or MYb71_2_1190 or MYb71_2_772 or MYb71_3_230 | -
trans hexadecenoyl-[acp] reductase | H+ + NADH + (2E)-Hexadecenoyl-[acp] → NAD + Palmitoyl-ACP | cytosol | 1.3.1.9 | MYb71_1_2721 or MYb71_1_470 | -
3-oxoacyl-[acyl-carrier-protein] synthase (n-C18:0) | H+ + Malonyl-acyl-carrierprotein- + Palmitoyl-ACP → CO2 + ACP + 3-Oxooctadecanoyl-[acyl-carrier protein] | cytosol | 2.3.1.179, 2.3.1.41 | MYb71_1_1068 or MYb71_1_2722 or MYb71_1_509 or MYb71_2_63 | -
3-oxoacyl-[acyl-carrier-protein] reductase (n-C18:0) | H+ + NADPH + 3-Oxooctadecanoyl-[acyl-carrier protein] ⇌ NADP + R-3-Hydroxyoctadecanoyl-acyl-carrierprotein- | cytosol | 1.1.1.100 | - | -
3-hydroxyacyl-[acyl-carrier-protein] dehydratase (n-C18:0) | R-3-Hydroxyoctadecanoyl-acyl-carrierprotein- → H2O + trans-octadec-2-enoyl-[acyl-carrier protein] | cytosol | 4.2.1.59 | MYb71_1_1479 or MYb71_1_2723 | -
trans hexadecenoyl-[acp] reductase (NADPH, B-specific) | H+ + NADPH + (2E)-Hexadecenoyl-[acp] ⇌ NADP + Palmitoyl-ACP | cytosol | 1.3.1.10, 1.3.1.104, 1.3.1.39 | MYb71_1_2721 or MYb71_1_470 | -
(3R)-3-Hydroxybutanoyl-[acyl-carrier-protein] hydro-lyase | (R)-3-Hydroxyoctanoyl-[acyl-carrier protein] → H2O + (2E)-Octenoyl-[acp] | cytosol | 2.3.1.85, 2.3.1.86 | MYb71_1_1340 or MYb71_1_1479 or MYb71_1_2723 or MYb71_1_309 or MYb71_1_622 or MYb71_1_947 or MYb71_2_1190 or MYb71_2_772 or MYb71_3_230 | -
Octanoyl-[acyl-carrier protein]:malonyl-CoA C-acyltransferase(decarboxylating, oxoacyl- and enoyl-reducing) | H+ + NADH + (2E)-Octenoyl-[acp] → NAD + Octanoyl-ACP | cytosol | 2.3.1.85, 2.3.1.86 | MYb71_1_1340 or MYb71_1_2721 or MYb71_1_309 or MYb71_1_470 or MYb71_1_622 or MYb71_1_947 or MYb71_2_1190 or MYb71_2_772 or MYb71_3_230 | -
Octanoyl-[acyl-carrier protein]:malonyl-[acyl-carrier-protein] C-acyltransferase (decarboxylating) | H+ + Octanoyl-ACP + Malonyl-acyl-carrierprotein- → CO2 + 3-oxodecanoyl-acp + ACP | cytosol | 2.3.1.179, 2.3.1.41 | MYb71_1_1068 or MYb71_1_1340 or MYb71_1_2722 or MYb71_1_309 or MYb71_1_509 or MYb71_1_622 or MYb71_1_866 or MYb71_1_947 or MYb71_2_1190 or MYb71_2_1919 or MYb71_2_63 or MYb71_2_772 or MYb71_3_230 | -
(3R)-3-Hydroxydecanoyl-[acyl-carrier-protein]:NADP+ oxidoreductase | H+ + NADPH + 3-oxodecanoyl-acp → NADP + (R)-3-Hydroxydecanoyl-[acyl-carrier protein] | cytosol | 2.3.1.85, 2.3.1.86 | MYb71_1_1340 or MYb71_1_309 or MYb71_1_622 or MYb71_1_947 or MYb71_2_1190 or MYb71_2_772 or MYb71_3_230 | -
(3R)-3-Hydroxybutanoyl-[acyl-carrier-protein] hydro-lyase | (R)-3-Hydroxydecanoyl-[acyl-carrier protein] ⇌ H2O + (2E)-Decenoyl-[acp] | cytosol | 2.3.1.85, 2.3.1.86 | MYb71_1_1340 or MYb71_1_1479 or MYb71_1_2723 or MYb71_1_309 or MYb71_1_622 or MYb71_1_947 or MYb71_2_1190 or MYb71_2_772 or MYb71_3_230 | -
Decanoyl-[acyl-carrier protein]:malonyl-CoA C-acyltransferase(decarboxylating, oxoacyl- and enoyl-reducing) | H+ + NADH + (2E)-Decenoyl-[acp] → NAD + Decanoyl-ACP | cytosol | 2.3.1.85, 2.3.1.86 | MYb71_1_1340 or MYb71_1_2721 or MYb71_1_309 or MYb71_1_470 or MYb71_1_622 or MYb71_1_947 or MYb71_2_1190 or MYb71_2_772 or MYb71_3_230 | -
Decanoyl-[acyl-carrier protein]:malonyl-[acyl-carrier-protein] C-acyltransferase (decarboxylating) | H+ + Decanoyl-ACP + Malonyl-acyl-carrierprotein- → CO2 + 3-oxododecanoyl-acp + ACP | cytosol | 2.3.1.179, 2.3.1.41 | MYb71_1_1068 or MYb71_1_1340 or MYb71_1_2722 or MYb71_1_309 or MYb71_1_509 or MYb71_1_622 or MYb71_1_866 or MYb71_1_947 or MYb71_2_1190 or MYb71_2_1919 or MYb71_2_63 or MYb71_2_772 or MYb71_3_230 | -
(3R)-3-Hydroxydodecanoyl-[acyl-carrier-protein]:NADP+ oxidoreductase | NADP + D-3-Hydroxydodecanoyl-[acp] ⇌ H+ + NADPH + 3-oxododecanoyl-acp | cytosol | 2.3.1.85, 2.3.1.86 | MYb71_1_1340 or MYb71_1_309 or MYb71_1_622 or MYb71_1_947 or MYb71_2_1190 or MYb71_2_772 or MYb71_3_230 | -
Decanoyl-[acyl-carrier protein]:malonyl-CoA C-acyltransferase(decarboxylating, oxoacyl- and enoyl-reducing and thioester-hydrolysing) | H+ + NADPH + (2E)-Decenoyl-[acp] → NADP + Decanoyl-ACP | cytosol | 2.3.1.85, 2.3.1.86 | MYb71_1_1340 or MYb71_1_2721 or MYb71_1_309 or MYb71_1_470 or MYb71_1_622 or MYb71_1_947 or MYb71_2_1190 or MYb71_2_772 or MYb71_3_230 | -
Octanoyl-[acyl-carrier protein]:malonyl-CoA C-acyltransferase(decarboxylating, oxoacyl- and enoyl-reducing and thioester-hydrolysing) | H+ + NADPH + (2E)-Octenoyl-[acp] → NADP + Octanoyl-ACP | cytosol | 2.3.1.85, 2.3.1.86 | MYb71_1_1340 or MYb71_1_2721 or MYb71_1_309 or MYb71_1_470 or MYb71_1_622 or MYb71_1_947 or MYb71_2_1190 or MYb71_2_772 or MYb71_3_230 | -
(3R)-3-Hydroxypalmitoyl-[acyl-carrier-protein] hydro-lyase | HMA ⇌ H2O + (2E)-Tetradecenoyl-[acp] | cytosol | 2.3.1.85, 2.3.1.86 | MYb71_1_1340 or MYb71_1_1479 or MYb71_1_2723 or MYb71_1_309 or MYb71_1_622 or MYb71_1_947 or MYb71_2_1190 or MYb71_2_772 or MYb71_3_230 | -
Tetradecanoyl-[acyl-carrier protein]:malonyl-CoA C-acyltransferase(decarboxylating, oxoacyl- and enoyl-reducing) | H+ + NADH + (2E)-Tetradecenoyl-[acp] → NAD + Myristoyl-ACP | cytosol | 2.3.1.85, 2.3.1.86 | MYb71_1_1340 or MYb71_1_2721 or MYb71_1_309 or MYb71_1_470 or MYb71_1_622 or MYb71_1_947 or MYb71_2_1190 or MYb71_2_772 or MYb71_3_230 | -
Tetradecanoyl-[acyl-carrier protein]:malonyl-[acyl-carrier-protein] C-acyltransferase (decarboxylating) | H+ + Myristoyl-ACP + Malonyl-acyl-carrierprotein- → CO2 + 3-oxohexadecanoyl-acp + ACP | cytosol | 2.3.1.179, 2.3.1.41 | MYb71_1_1068 or MYb71_1_1340 or MYb71_1_2722 or MYb71_1_309 or MYb71_1_509 or MYb71_1_622 or MYb71_1_866 or MYb71_1_947 or MYb71_2_1190 or MYb71_2_1919 or MYb71_2_63 or MYb71_2_772 or MYb71_3_230 | -
(3R)-3-Hydroxypalmitoyl-[acyl-carrier-protein]:NADP+ oxidoreductase | NADP + R-3-hydroxypalmitoyl-acyl-carrierprotein- ⇌ H+ + NADPH + 3-oxohexadecanoyl-acp | cytosol | 2.3.1.85, 2.3.1.86 | MYb71_1_1340 or MYb71_1_309 or MYb71_1_622 or MYb71_1_947 or MYb71_2_1190 or MYb71_2_772 or MYb71_3_230 | -
Tetradecanoyl-[acyl-carrier protein]:malonyl-CoA C-acyltransferase(decarboxylating, oxoacyl- and enoyl-reducing and thioester-hydrolysing) | H+ + NADPH + (2E)-Tetradecenoyl-[acp] → NADP + Myristoyl-ACP | cytosol | 2.3.1.85, 2.3.1.86 | MYb71_1_1340 or MYb71_1_2721 or MYb71_1_309 or MYb71_1_470 or MYb71_1_622 or MYb71_1_947 or MYb71_2_1190 or MYb71_2_772 or MYb71_3_230 | -
(3R)-3-Hydroxybutanoyl-[acyl-carrier protein]:NADP+ oxidoreductase | NADP + (R)-3-Hydroxybutanoyl-[acyl-carrier protein] ⇌ H+ + NADPH + Acetoacetyl-ACP | cytosol | 2.3.1.85, 2.3.1.86 | MYb71_1_1340 or MYb71_1_309 or MYb71_1_622 or MYb71_1_947 or MYb71_2_1190 or MYb71_2_772 or MYb71_3_230 | -
Acyl-[acyl-carrier-protein]:malonyl-[acyl-carrier-protein] C-acyltransferase (decarboxylating) | H+ + Malonyl-acyl-carrierprotein- + Acetyl-ACP → CO2 + Acetoacetyl-ACP + ACP | cytosol | 2.3.1.179, 2.3.1.41 | MYb71_1_1068 or MYb71_1_1340 or MYb71_1_2722 or MYb71_1_309 or MYb71_1_509 or MYb71_1_622 or MYb71_1_866 or MYb71_1_947 or MYb71_2_1190 or MYb71_2_1919 or MYb71_2_63 or MYb71_2_772 or MYb71_3_230 | -
Dodecanoyl-[acyl-carrier protein]: malonyl-CoA C-acyltransferase(decarboxylating, oxoacyl- and enoyl-reducing and thioester-hydrolysing) | H+ + NADPH + (2E)-Dodecenoyl-[acp] → NADP + Dodecanoyl-ACP | cytosol | 2.3.1.85, 2.3.1.86 | MYb71_1_1340 or MYb71_1_2721 or MYb71_1_309 or MYb71_1_470 or MYb71_1_622 or MYb71_1_947 or MYb71_2_1190 or MYb71_2_772 or MYb71_3_230 | -
4-methyl-3-oxo-hexanoyl-ACP:NADP+ oxidoreductase | H+ + NADPH + 4-methyl-3-oxo-hexanoyl-ACP ⇌ NADP + 4-methyl-3-hydroxy-hexanoyl-ACP | cytosol | 1.1.1.100 | - | -
6-methyl-3-oxo-octanoyl-ACP:NADP+ oxidoreductase | H+ + NADPH + 6-methyl-3-oxo-octanoyl-ACP ⇌ NADP + 6-methyl-3-hydroxy-octanoyl-ACP | cytosol | 1.1.1.100 | - | -
8-methyl-3-oxo-decanoyl-ACP:NADP+ oxidoreductase | H+ + NADPH + 8-methyl-3-oxo-decanoyl-ACP ⇌ NADP + 8-methyl-3-hydroxy-decanoyl-ACP | cytosol | 1.1.1.100 | - | -
10-methyl-3-oxo-dodecanoyl-ACP:NADP+ oxidoreductase | H+ + NADPH + 10-methyl-3-oxo-dodecanoyl-ACP ⇌ NADP + 10-methyl-3-hydroxy-dodecanoyl-ACP | cytosol | 1.1.1.100 | - | -
12-methyl-3-oxo-tetra-decanoyl-ACP:NADP+ oxidoreductase | H+ + NADPH + 12-methyl-3-oxo-tetra-decanoyl-ACP ⇌ NADP + 12-methyl-3-hydroxy-tetra-decanoyl-ACP | cytosol | 1.1.1.100 | - | -
14-methyl-3-oxo-hexa-decanoyl-ACP:NADP+ oxidoreductase | H+ + NADPH + 14-methyl-3-oxo-hexa-decanoyl-ACP ⇌ NADP + 14-methyl-3-hydroxy-hexa-decanoyl-ACP | cytosol | 1.1.1.100 | - | -
5-methyl-3-oxo-hexanoyl-ACP:NADP+ oxidoreductase | H+ + NADPH + 5-methyl-3-oxo-hexanoyl-ACP ⇌ NADP + 5-methyl-3-hydroxy-hexanoyl-ACP | cytosol | 1.1.1.100 | - | -
7-methyl-3-oxo-octanoyl-ACP:NADP+ oxidoreductase | H+ + NADPH + 7-methyl-3-oxo-octanoyl-ACP ⇌ NADP + 7-methyl-3-hydroxy-octanoyl-ACP | cytosol | 1.1.1.100 | - | -
9-methyl-3-oxo-decanoyl-ACP:NADP+ oxidoreductase | H+ + NADPH + 9-methyl-3-oxo-decanoyl-ACP ⇌ NADP + 9-methyl-3-hydroxy-decanoyl-ACP | cytosol | 1.1.1.100 | - | -
11-methyl-3-oxo-dodecanoyl-ACP:NADP+ oxidoreductase | H+ + NADPH + 11-methyl-3-oxo-dodecanoyl-ACP ⇌ NADP + 11-methyl-3-hydroxy-dodecanoyl-ACP | cytosol | 1.1.1.100 | - | -
13-methyl-3-oxo-tetra-decanoyl-ACP:NADP+ oxidoreductase | H+ + NADPH + 13-methyl-3-oxo-tetra-decanoyl-ACP ⇌ NADP + 13-methyl-3-hydroxy-tetra-decanoyl-ACP | cytosol | 1.1.1.100 | - | -
15-methyl-3-oxo-hexa-decanoyl-ACP:NADP+ oxidoreductase | H+ + NADPH + 15-methyl-3-oxo-hexa-decanoyl-ACP ⇌ NADP + 15-methyl-3-hydroxy-hexa-decanoyl-ACP | cytosol | 1.1.1.100 | - | -
4-methyl-3-oxo-pentanoyl-ACP:NADP+ oxidoreductase | H+ + NADPH + 4-methyl-3-oxo-pentanoyl-ACP ⇌ NADP + 4-methyl-3-hydroxy-pentanoyl-ACP | cytosol | 1.1.1.100 | - | -
6-methyl-3-oxo-heptanoyl-ACP:NADP+ oxidoreductase | H+ + NADPH + 6-methyl-3-oxo-heptanoyl-ACP ⇌ NADP + 6-methyl-3-hydroxy-heptanoyl-ACP | cytosol | 1.1.1.100 | - | -
8-methyl-3-oxo-nonanoyl-ACP:NADP+ oxidoreductase | H+ + NADPH + 8-methyl-3-oxo-nonanoyl-ACP ⇌ NADP + 8-methyl-3-hydroxy-nonanoyl-ACP | cytosol | 1.1.1.100 | - | -
10-methyl-3-oxo-undecanoyl-ACP:NADP+ oxidoreductase | H+ + NADPH + 10-methyl-3-oxo-undecanoyl-ACP ⇌ NADP + 10-methyl-3-hydroxy-undecanoyl-ACP | cytosol | 1.1.1.100 | - | -
12-methyl-3-oxo-tridecanoyl-ACP:NADP+ oxidoreductase | H+ + NADPH + 12-methyl-3-oxo-tridecanoyl-ACP ⇌ NADP + 12-methyl-3-hydroxy-tridecanoyl-ACP | cytosol | 1.1.1.100 | - | -
14-methyl-3-oxo-pentadecanoyl-ACP:NADP+ oxidoreductase | H+ + NADPH + 14-methyl-3-oxo-pentadecanoyl-ACP ⇌ NADP + 14-methyl-3-hydroxy-pentadecanoyl-ACP | cytosol | 1.1.1.100 | - | -
3-Hydroxyoctodecanoyl-ACP:NADP+ oxidoreductase | H+ + NADPH + 3-Oxooctodecanoyl-ACP ⇌ NADP + 3-Hydroxyoctodecanoyl-ACP | cytosol | 1.1.1.100 | - | -
acyl-[acyl-carrier-protein]:NAD+ oxidoreductase | H+ + NADH + trans-2,3-Dehydroacyl-[acyl-carrier protein] → NAD + Acyl-[acyl-carrier protein] | cytosol | 1.3.1.9 | MYb71_1_2721 or MYb71_1_470 | -
Acyl-[acyl-carrier protein]:NADP+ oxidoreductase (A-specific) | H+ + NADPH + trans-2,3-Dehydroacyl-[acyl-carrier protein] → NADP + Acyl-[acyl-carrier protein] | cytosol | 1.3.1.10, 1.3.1.104, 1.3.1.39 | MYb71_1_2721 or MYb71_1_470 | -
(3R)-3-Hydroxypalmitoyl-[acyl-carrier protein] hydro-lyase | R-3-hydroxypalmitoyl-acyl-carrierprotein- ⇌ H2O + 2-Hexadecenoyl-[acyl-carrier protein] | cytosol | 4.2.1.59 | MYb71_1_1479 or MYb71_1_2723 | -
rxn07579 | H+ + NADH + (2E)-Octadecenoyl-[acp] → NAD + Stearoyl-[acyl-carrier protein] | cytosol | 1.3.1.9 | MYb71_1_2721 or MYb71_1_470 | -
3-oxoacyl-[acyl-carrier-protein] synthase (n-C12:1) | H+ + Malonyl-acyl-carrierprotein- + cis-dec-3-enoyl-[acyl-carrier protein] → CO2 + ACP + 3-oxo-cis-dodec-5-enoyl-[acyl-carrier protein] | cytosol | 2.3.1.179, 2.3.1.41 | MYb71_1_1068 or MYb71_1_2722 or MYb71_1_509 or MYb71_2_63 | -
3-oxoacyl-[acyl-carrier-protein] reductase (n-C12:1) | H+ + NADPH + 3-oxo-cis-dodec-5-enoyl-[acyl-carrier protein] ⇌ NADP + (R)-3-hydroxy-cis-dodec-5-enoyl-[acyl-carrier protein] | cytosol | 1.1.1.100 | - | -
3-hydroxyacyl-[acyl-carrier-protein] dehydratase (n-C12:1) | (R)-3-hydroxy-cis-dodec-5-enoyl-[acyl-carrier protein] → H2O + trans-3-cis-5-dodecenoyl-[acyl-carrier protein] | cytosol | 4.2.1.59 | MYb71_1_1479 or MYb71_1_2723 | -
enoyl-[acyl-carrier-protein] reductase (NADH) (n-C12:1) | H+ + NADH + trans-3-cis-5-dodecenoyl-[acyl-carrier protein] ⇌ NAD + cis-dodec-5-enoyl-[acyl-carrier protein] | cytosol | 1.3.1.9 | MYb71_1_2721 or MYb71_1_470 | -
3-oxoacyl-[acyl-carrier-protein] synthase (n-C14:1) | H+ + Malonyl-acyl-carrierprotein- + cis-dodec-5-enoyl-[acyl-carrier protein] → CO2 + ACP + 3-oxo-cis-myristol-7-eoyl-[acyl-carrier protein] | cytosol | 2.3.1.179, 2.3.1.41 | MYb71_1_1068 or MYb71_1_2722 or MYb71_1_509 or MYb71_2_63 | -
3-oxoacyl-[acyl-carrier-protein] reductase (n-C14:1) | H+ + NADPH + 3-oxo-cis-myristol-7-eoyl-[acyl-carrier protein] ⇌ NADP + (R)-3-hydroxy-cis-myristol-7-eoyl-[acyl-carrier protein] | cytosol | 1.1.1.100 | - | -
3-hydroxyacyl-[acyl-carrier-protein] dehydratase (n-C14:1) | (R)-3-hydroxy-cis-myristol-7-eoyl-[acyl-carrier protein] → H2O + trans-3-cis-7-myristoleoyl-[acyl-carrier protein] | cytosol | 4.2.1.59 | MYb71_1_1479 or MYb71_1_2723 | -
enoyl-[acyl-carrier-protein] reductase (NADH) (n-C14:1) | H+ + NADH + trans-3-cis-7-myristoleoyl-[acyl-carrier protein] ⇌ NAD + Tetradecenoyl-ACP | cytosol | 1.3.1.9 | MYb71_1_2721 or MYb71_1_470 | -
3-oxoacyl-[acyl-carrier-protein] synthase (n-C16:1) | H+ + Malonyl-acyl-carrierprotein- + Tetradecenoyl-ACP → CO2 + ACP + 3-oxo-cis-palm-9-eoyl-[acyl-carrier protein] | cytosol | 2.3.1.179, 2.3.1.41 | MYb71_1_1068 or MYb71_1_2722 or MYb71_1_509 or MYb71_2_63 | -
3-oxoacyl-[acyl-carrier-protein] reductase (n-C16:1) | H+ + NADPH + 3-oxo-cis-palm-9-eoyl-[acyl-carrier protein] ⇌ NADP + (R)-3-hydroxy-cis-palm-9-eoyl-[acyl-carrier protein] | cytosol | 1.1.1.100 | - | -
3-hydroxyacyl-[acyl-carrier-protein] dehydratase (n-C16:1) | (R)-3-hydroxy-cis-palm-9-eoyl-[acyl-carrier protein] → H2O + trans-3-cis-9-palmitoleoyl-[acyl-carrier protein] | cytosol | 4.2.1.59 | MYb71_1_1479 or MYb71_1_2723 | -
enoyl-[acyl-carrier-protein] reductase (NADH) (n-C16:1) | H+ + NADH + trans-3-cis-9-palmitoleoyl-[acyl-carrier protein] ⇌ NAD + Hexadecenoyl-ACP | cytosol | 1.3.1.9 | MYb71_1_2721 or MYb71_1_470 | -
3-oxoacyl-[acyl-carrier-protein] synthase (n-C18:1) | H+ + Malonyl-acyl-carrierprotein- + Hexadecenoyl-ACP → CO2 + ACP + 3-oxo-cis-vacc-11-enoyl-[acyl-carrier protein] | cytosol | 2.3.1.179, 2.3.1.41 | MYb71_1_1068 or MYb71_1_2722 or MYb71_1_509 or MYb71_2_63 | -
3-oxoacyl-[acyl-carrier-protein] reductase (n-C18:1) | H+ + NADPH + 3-oxo-cis-vacc-11-enoyl-[acyl-carrier protein] ⇌ NADP + (R)-3-hydroxy-cis-vacc-11-enoyl-[acyl-carrier protein] | cytosol | 1.1.1.100 | - | -
3-hydroxyacyl-[acyl-carrier-protein] dehydratase (n-C18:1) | (R)-3-hydroxy-cis-vacc-11-enoyl-[acyl-carrier protein] → H2O + trans-3-cis-11-vacceoyl-[acyl-carrier protein] | cytosol | 4.2.1.59 | MYb71_1_1479 or MYb71_1_2723 | -
enoyl-[acyl-carrier-protein] reductase (NADH) (n-C18:1) | H+ + NADH + trans-3-cis-11-vacceoyl-[acyl-carrier protein] ⇌ NAD + Octadecenoyl-ACP | cytosol | 1.3.1.9 | MYb71_1_2721 or MYb71_1_470 | -
enoyl-[acyl-carrier-protein] reductase (NADPH) (n-C18:1) | H+ + NADPH + trans-3-cis-11-vacceoyl-[acyl-carrier protein] ⇌ NADP + Octadecenoyl-ACP | cytosol | 1.3.1.10, 1.3.1.104, 1.3.1.39 | MYb71_1_2721 or MYb71_1_470 | -
enoyl-[acyl-carrier-protein] reductase (NADPH) (n-C16:1) | H+ + NADPH + trans-3-cis-9-palmitoleoyl-[acyl-carrier protein] ⇌ NADP + Hexadecenoyl-ACP | cytosol | 1.3.1.10, 1.3.1.104, 1.3.1.39 | MYb71_1_2721 or MYb71_1_470 | -
enoyl-[acyl-carrier-protein] reductase (NADPH) (n-C14:1) | H+ + NADPH + trans-3-cis-7-myristoleoyl-[acyl-carrier protein] ⇌ NADP + Tetradecenoyl-ACP | cytosol | 1.3.1.10, 1.3.1.104, 1.3.1.39 | MYb71_1_2721 or MYb71_1_470 | -
enoyl-[acyl-carrier-protein] reductase (NADPH) (n-C12:1) | H+ + NADPH + trans-3-cis-5-dodecenoyl-[acyl-carrier protein] ⇌ NADP + cis-dodec-5-enoyl-[acyl-carrier protein] | cytosol | 1.3.1.10, 1.3.1.104, 1.3.1.39 | MYb71_1_2721 or MYb71_1_470 | -
b-ketoacyl synthetase (Iso-C14:0) | 12 H+ + 8 NADPH + 4 Malonyl-acyl-carrierprotein- + Iso-C6:0 ACP → 4 H2O + 4 CO2 + 8 NADP + 4 ACP + Iso-C14:0 ACP | cytosol | 2.3.1.179, 2.3.1.41 | MYb71_1_1068 or MYb71_1_2722 or MYb71_1_509 or MYb71_2_63 | -
b-ketoacyl synthetase (Iso-C15:0) | 12 H+ + 8 NADPH + 4 Malonyl-acyl-carrierprotein- + Iso-C7:0 ACP → 4 H2O + 4 CO2 + 8 NADP + 4 ACP + iso-C15:0 ACP | cytosol | 2.3.1.179, 2.3.1.41 | MYb71_1_1068 or MYb71_1_2722 or MYb71_1_509 or MYb71_2_63 | -
b-ketoacyl synthetase (C15:0) | 15 H+ + 10 NADPH + 5 Malonyl-acyl-carrierprotein- + Fatty Acid (n-C5:0 ACP) → 5 H2O + 5 CO2 + 10 NADP + 5 ACP + pentadecanoyl-ACP (n-C15:0ACP) | cytosol | 2.3.1.179, 2.3.1.41 | MYb71_1_1068 or MYb71_1_2722 or MYb71_1_509 or MYb71_2_63 | -
b-ketoacyl synthetase (Iso-C16:0) | 15 H+ + 10 NADPH + 5 Malonyl-acyl-carrierprotein- + Iso-C6:0 ACP → 5 H2O + 5 CO2 + 10 NADP + 5 ACP + Iso-C16:0 ACP | cytosol | 2.3.1.179, 2.3.1.41 | MYb71_1_1068 or MYb71_1_2722 or MYb71_1_509 or MYb71_2_63 | -
b-ketoacyl synthetase (C17:0) | 18 H+ + 12 NADPH + 6 Malonyl-acyl-carrierprotein- + Fatty Acid (n-C5:0 ACP) → 6 H2O + 6 CO2 + 12 NADP + 6 ACP + heptadecanoyl-ACP (n-C17:0ACP) | cytosol | 2.3.1.179, 2.3.1.41 | MYb71_1_1068 or MYb71_1_2722 or MYb71_1_509 or MYb71_2_63 | -